One subsystem of Sedimentibacter.8_gf (freiburgermsu/MSCommunity), a genome-scale metabolic model of an organism or community that the file does not name: 11 reactions and 8 genes.
The model file names no subsystems; reactions are grouped by the subsystem or pathway that their identifiers have in BiGG, VMH, KEGG or MetaCyc, so a group may be only a fragment of its pathway.

- H2O + N-acetyl-LL-2,6-diaminopimelate ⇌ Acetate + LL-2,6-Diaminopimelate in the cytosol. N6-Acetyl-LL-2,6-diaminoheptanedioate amidohydrolase (EC 3.5.1.47), encoded by fde5fbd4507f68a2eabc92fb449d9965_574.
- LL-2,6-Diaminopimelate ⇌ meso-2,6-Diaminopimelate in the cytosol. LL-2,6-Diaminoheptanedioate 2-epimerase (EC 5.1.1.7), encoded by fde5fbd4507f68a2eabc92fb449d9965_432.
- H+ + meso-2,6-Diaminopimelate → CO2 + L-Lysine in the cytosol. meso-2,6-diaminoheptanedioate carboxy-lyase (L-lysine-forming) (EC 4.1.1.20), encoded by fde5fbd4507f68a2eabc92fb449d9965_313.
- H2O + N-Succinyl-L-2,6-diaminopimelate ⇌ Succinate + LL-2,6-Diaminopimelate in the cytosol. N-Succinyl-LL-2,6-diaminoheptanedioate amidohydrolase (EC 3.5.1.18), encoded by fde5fbd4507f68a2eabc92fb449d9965_1275.
- ATP + Ala-Ala + UDP-N-acetylmuramoyl-L-alanyl-D-gamma-glutamyl-meso-2-6-diaminopimelate → ADP + Phosphate + H+ + UDP-N-acetylmuramoyl-L-alanyl-D-glutamyl-6-carboxy-L-lysyl-D-alanyl- D-alanine in the cytosol. UDP-N-acetylmuramoyl-L-alanyl-D-glutamyl-meso-2,6-diaminoheptanedioate:D-alanyl-D-alanine ligase(ADP-forming) (EC 6.3.2.10, 6.3.2.15), encoded by fde5fbd4507f68a2eabc92fb449d9965_514.
- Pyruvate + L-Aspartate4-semialdehyde → H2O + H+ + (2S,4S)-4-Hydroxy-2,3,4,5-tetrahydrodipicolinate in the cytosol. L-aspartate-4-semialdehyde hydro-lyase [adding pyruvate and cyclizing; (2S,4S)-4-hydroxy-2,3,4,5-tetrahydrodipicolinate-forming] (EC 4.3.3.7), encoded by fde5fbd4507f68a2eabc92fb449d9965_456.
- H2O + NADP + tetrahydrodipicolinate ⇌ NADPH + H+ + (2S,4S)-4-Hydroxy-2,3,4,5-tetrahydrodipicolinate in the cytosol. 2,3,4,5-tetrahydrodipicolinate:NADP+ 4-oxidoreductase, encoded by fde5fbd4507f68a2eabc92fb449d9965_1108.
- H2O + NAD + tetrahydrodipicolinate ⇌ NADH + H+ + (2S,4S)-4-Hydroxy-2,3,4,5-tetrahydrodipicolinate in the cytosol. 2,3,4,5-tetrahydrodipicolinate:NAD+ 4-oxidoreductase (EC 1.17.1.8), encoded by fde5fbd4507f68a2eabc92fb449d9965_1108.
- L-2-Amino-6-oxopimelate → H2O + H+ + tetrahydrodipicolinate in the cytosol. rxn03012 (EC 3.5.99.-), no gene assigned.
- H2O + Acetyl-CoA + tetrahydrodipicolinate → CoA + L-2-Acetamido-6-oxopimelate in the cytosol. Acetyl-CoA:L-2,3,4,5-tetrahydrodipicolinate N2-acetyltransferase (EC 2.3.1.89), encoded by fde5fbd4507f68a2eabc92fb449d9965_546.
- NADP + tetrahydrodipicolinate ⇌ NADPH + H+ + Dihydrodipicolinate in the cytosol. 2,3,4,5-Tetrahydrodipicolinate:NADP+ oxidoreductase (EC 1.3.1.26), encoded by fde5fbd4507f68a2eabc92fb449d9965_1108.

Subsystem: Lysine biosynthesis